Path2Models BMID000000140857: Polyketide sugar unit biosynthesis
Organism: Lactococcus lactis subsp. lactis (strain IL1403)
4 reactions and 4 genes.
The model assigns no subsystems; reactions are grouped by the KEGG pathway of their KEGG reaction, so a group may be only a fragment of its pathway. Arrows are two-way because the pipeline did not curate directions.

reaction | equation | compartment | EC | gene rule | PMID
MNXR19172_i: dTDP-6-deoxy-L-talose:NADP+ 4-oxidoreductase | H(+) + dTDP-4-dehydro-6-deoxy-L-mannose(2-) + NADPH <-> NADP(+) + dTDP-6-deoxy-beta-L-mannose | intracellular | 1.1.1.133, 1.1.1.134 | L320 | -
MNXR20325_i: dTDP-4-dehydro-6-deoxy-D-glucose 3,5-epimerase | dTDP-4-dehydro-6-deoxy-L-mannose(2-) <-> dTDP-4-dehydro-6-deoxy-alpha-D-glucose | intracellular | 5.1.3.13 | L198323 | -
MNXR5009_i: dTDPglucose 4,6-hydro-lyase | H2O + dTDP-4-dehydro-6-deoxy-alpha-D-glucose <-> dTDP-alpha-D-glucose | intracellular | 4.2.1.46 | L199221 | -
MNXR31449_i: dTTP:alpha-D-glucose-1-phosphate thymidylyltransferase | H(+) + diphosphate(3-) + dTDP-alpha-D-glucose <-> H(+) + dTTP(3-) + alpha-D-glucose 1-phosphate(2-) | intracellular | 2.7.7.24, 2.7.7.33 | L197041 | -

Genes: L320, L198323, L199221, L197041